One subsystem of B_hansenii (behzadk/ParaGEM), a genome-scale metabolic model of an organism or community that the file does not name: 5 reactions and 6 genes.
The model file names no subsystems; reactions are grouped by the subsystem or pathway that their identifiers have in BiGG, VMH, KEGG or MetaCyc, so a group may be only a fragment of its pathway.

1. Quinon:iron(III) oxidoreductase
   2 Fe3+ [extracellular space] + Ubiquinol [cytosol] => 2 Fe2+ [extracellular space] + 2 H+ [extracellular space] + Ubiquinone [cytosol]

2. NADH dehydrogenase
   3 H+ [cytosol] + NADH [cytosol] + Ubiquinone [cytosol] => NAD+ [cytosol] + 2 H+ [extracellular space] + Ubiquinol [cytosol]
   Genes: EEX21523_1 or EEX21524_1

3. Rubredoxin oxidoreductase
   NADH + 2 Rubredoxin oxidized => H+ + NAD+ + 2 Rubredoxin reduced  (cytosol)
   Genes: (EEX21432_1 and EEX22761_1) or (EEX22761_1 and EEX22868_1)

4. Ferredoxin NADH linked hydrogenase
   3 H+ + NADH + Ferredoxin (reduced form 4:2) => 2 H2 + NAD+ + Ferredoxin (oxidized form 4:2)  (cytosol)
   Genes: EEX21523_1 and EEX21524_1 and EEX21525_1

5. Ferredoxin NADPH linked hydrogenase
   2 H2 + NADP+ + Ferredoxin (oxidized form 4:2) <=> 3 H+ + NADPH + Ferredoxin (reduced form 4:2)  (cytosol)

Genes: EEX21523_1, EEX21524_1, EEX21525_1, EEX21432_1, EEX22761_1, EEX22868_1

Subsystem: Energy Metabolism